Organism: Pseudomonas aeruginosa PAO1
Source: PAMDB

Proteins
Glycerol-3-phosphate acyltransferase (plsB, PA3673); Phosphatidylserine decarboxylase proenzyme (psd, PA4957)

Metabolites
Coenzyme A; Dihydroxyacetone phosphate; L-Serine; Carbon dioxide; NADP; NADPH; Pyrophosphate; Hydrogen Ion; Cytidine triphosphate; Glycerol 3-phosphate; Stearoyl-CoA; Ethanolamine

Pathway: phospholipid biosynthesis (CL(18:1(11Z)/17:0/14:0/14:0))